A KEGG organism pathway
Organism: Staphylococcus aureus subsp. aureus SA957 (CA-MRSA) (Prokaryotes > Bacteria > Bacilli > Staphylococcus)
Genes are placed on KEGG's reference pathway by orthology. The organism may not use every step.

[Reaction sequence 1]
1) L-Aspartate => 4-Phospho-L-aspartate. ATP + L-Aspartate <=> ADP + 4-Phospho-L-aspartate (R00480, EC 2.7.2.4). Catalysed by aspartate kinase: SA957_1221, lysC (SA957_1283).
2) 4-Phospho-L-aspartate => L-Aspartate 4-semialdehyde. L-Aspartate 4-semialdehyde + Orthophosphate + NADP+ <=> 4-Phospho-L-aspartate + NADPH + H+ (R02291, EC 1.2.1.11). Catalysed by aspartate-semialdehyde dehydrogenase: asd (SA957_1284).
3) L-Aspartate 4-semialdehyde <=> L-Homoserine. L-Homoserine + NAD+ <=> L-Aspartate 4-semialdehyde + NADH + H+ (R01773, EC 1.1.1.3). Catalysed by homoserine dehydrogenase: SA957_1222. Alternatively: L-Homoserine + NADP+ <=> L-Aspartate 4-semialdehyde + NADPH + H+ (R01775, EC 1.1.1.3). Catalysed by homoserine dehydrogenase: SA957_1222.
4) L-Homoserine => O-Phospho-L-homoserine. ATP + L-Homoserine <=> ADP + O-Phospho-L-homoserine (R01771, EC 2.7.1.39). Catalysed by homoserine kinase: thrB (SA957_1224).
5) O-Phospho-L-homoserine => L-Threonine. O-Phospho-L-homoserine + H2O <=> L-Threonine + Orthophosphate (R01466, EC 4.2.3.1). Catalysed by threonine synthase: thrC (SA957_1223).

[Reaction sequence 2]
1) Choline => Betaine aldehyde. Choline + Acceptor <=> Betaine aldehyde + Reduced acceptor (R01025, EC 1.1.99.1). Catalysed by choline dehydrogenase: cudB (SA957_2450).
2) Betaine aldehyde => Betaine. Betaine aldehyde + NAD+ + H2O <=> Betaine + NADH + 2 H+ (R02565, EC 1.2.1.8). Catalysed by betaine-aldehyde dehydrogenase: cudA (SA957_2451). Alternatively: Betaine aldehyde + NADP+ + H2O <=> Betaine + NADPH + 2 H+ (R02566, EC 1.2.1.8). Catalysed by betaine-aldehyde dehydrogenase: cudA.

[Reaction sequence 3]
1) Glycine + Lipoylprotein <=> [Protein]-S8-aminomethyldihydrolipoyllysine + CO2 (R03425, EC 1.4.4.2). Catalysed by glycine cleavage system P protein (glycine dehydrogenase) subunit 1: SA957_1490; glycine cleavage system P protein (glycine dehydrogenase) subunit 2: SA957_1489.
2) [Protein]-S8-aminomethyldihydrolipoyllysine + Tetrahydrofolate <=> Dihydrolipoylprotein + 5,10-Methylenetetrahydrofolate + Ammonia (R04125, EC 2.1.2.10). Catalysed by glycine cleavage system T protein (aminomethyltransferase): gcvT (SA957_1491).
3) Dihydrolipoylprotein => Lipoylprotein. Dihydrolipoylprotein + NAD+ <=> Lipoylprotein + NADH + H+ (R03815, EC 1.8.1.4). Catalysed by dihydrolipoyl dehydrogenase: pdhD (SA957_0982), bfmBC (SA957_1473).
4) From the substrate of step 2: Glycine + Tetrahydrofolate => Ammonia + 5,10-Methylenetetrahydrofolate. Glycine + Tetrahydrofolate + NAD+ <=> 5,10-Methylenetetrahydrofolate + Ammonia + CO2 + NADH + H+ (R01221, EC 1.4.1.27). Catalysed by glycine cleavage system P protein (glycine dehydrogenase) subunit 1: SA957_1490; glycine cleavage system P protein (glycine dehydrogenase) subunit 2: SA957_1489; dihydrolipoyl dehydrogenase: pdhD, bfmBC; glycine cleavage system T protein (aminomethyltransferase): gcvT; glycine cleavage system H protein: gcvH (SA957_0761).

[Further reactions]
* Glycine <=> L-Serine. 5,10-Methylenetetrahydrofolate + Glycine + H2O <=> Tetrahydrofolate + L-Serine (R00945, EC 2.1.2.1). Catalysed by glycine hydroxymethyltransferase: glyA (SA957_1956).
* L-Serine => Pyruvate. L-Serine <=> Pyruvate + Ammonia (R00220, EC 4.3.1.17, 4.3.1.19). Catalysed by L-serine dehydratase: SA957_2367, SA957_2368; threonine dehydratase: tdcB (SA957_1327), ilvA (SA957_1902).
* 3-Phospho-D-glycerate <=> 3-Phosphonooxypyruvate. 3-Phospho-D-glycerate + NAD+ <=> 3-Phosphonooxypyruvate + NADH + H+ (R01513, EC 1.1.1.95). Catalysed by D-3-phosphoglycerate dehydrogenase / 2-oxoglutarate reductase: SA957_1667.
* L-Cystathionine <=> L-Cysteine. L-Cystathionine + H2O <=> L-Cysteine + Ammonia + 2-Oxobutanoate (R01001, EC 4.4.1.1). Catalysed by cystathionine gamma-lyase / homocysteine desulfhydrase: SA957_0414.
* L-Threonine <=> Glycine. L-Threonine <=> Glycine + Acetaldehyde (R00751, EC 4.1.2.48). Catalysed by threonine aldolase: SA957_1214.
* Glycine <=> L-2-Amino-3-oxobutanoic acid. Acetyl-CoA + Glycine <=> CoA + L-2-Amino-3-oxobutanoic acid (R00371, EC 2.3.1.29). Catalysed by glycine C-acetyltransferase: kbl (SA957_0505).
* Glycine <=> L-Allothreonine. L-Allothreonine <=> Glycine + Acetaldehyde (R06171, EC 4.1.2.48). Catalysed by threonine aldolase: SA957_1214.
* L-Threonine => 2-Oxobutanoate. L-Threonine <=> 2-Oxobutanoate + Ammonia (R00996, EC 4.3.1.19). Catalysed by threonine dehydratase: tdcB, ilvA.
* L-Serine => L-Tryptophan. L-Serine + Indoleglycerol phosphate <=> L-Tryptophan + D-Glyceraldehyde 3-phosphate + H2O (R02722, EC 4.2.1.20). Catalysed by tryptophan synthase alpha chain: trpA (SA957_1265); tryptophan synthase beta chain: trpB (SA957_1264).
* D-Glycerate => 2-Phospho-D-glycerate. D-Glycerate + ATP <=> 2-Phospho-D-glycerate + ADP (R08572, EC 2.7.1.165). Catalysed by glycerate 2-kinase: SA957_0696, SA957_2267.
* 2-Phospho-D-glycerate <=> 3-Phospho-D-glycerate (R01518, EC 5.4.2.11, 5.4.2.12). Catalysed by 2,3-bisphosphoglycerate-dependent phosphoglycerate mutase: SA957_0347, SA957_2249; 2,3-bisphosphoglycerate-independent phosphoglycerate mutase: pgm (SA957_0730).

The pathway described above: Glycine, serine and threonine metabolism - Staphylococcus aureus subsp. aureus SA957 (CA-MRSA)
KEGG pathway sauu00260
Class: Metabolism > Amino acid metabolism

[Modules complete in this genome]
* Threonine biosynthesis, aspartate => homoserine => threonine (M00018)
* Betaine biosynthesis, choline => betaine (M00555)
* Glycine cleavage system (M00621)
